Exchange and demand reactions in Streptococcus macedonicus
Subsystem of 59310.0 (lanl/friendlyNets), a genome-scale metabolic model of Streptococcus macedonicus. It holds 75 reactions.

Boundary reactions, extracellular space, both ways: L-methionine R-oxide; Pb; Salicin; Cd2+; GLUM; D-Fructose; Cu2+; L-Leucine; D-Mannitol; NH3; L-Arginine; Ornithine; Maltose; H+; K+; Phosphate; L-Methionine; Citrate; Zn2+; Sucrose; Dulcose; Spermidine; Ferrichrome; D-Methionine; N-Acetyl-D-glucosamine; Butyro-betaine; Gly-Cys; Ursin; LACT; Putrescine; XAN; Riboflavin; L-Cysteine; Sorbitol; D-Mannose; Fe2+; BET; Na+; Mn2+; Co2+; ARSENOBETAINE; L-Methionine S-oxide; Cl-; Hg2+; D-Glucose; TRHL; HYXN; crotonobetaine; Mg; L-Isoleucine; BIOT; Uracil; L-Glutamine; L-Valine; Galactose; L-Malate; CELB; L-Cystine; Oxalate; Formate; H2O; fe3; O2; CO2.
Boundary reactions, cytosol, leaves the system: Biomass; glycogen(n-1); S-Adenosyl-4-methylthio-2-oxobutanoate.
Boundary reactions, extracellular space, enters the system: Thiamin; Ca2+; Ala-His; 8-Amino-7-oxononanoate; Heme; Dephospho-CoA; 1,2-Diacyl-sn-glycerol dioctadecanoyl.
Boundary reactions, extracellular space, leaves the system: 7-8-Diaminononanoate.